Path2Models BMID000000142711: Novobiocin biosynthesis
Organism: Lactococcus lactis subsp. cremoris A76
2 reactions and 2 genes.
The model assigns no subsystems; reactions are grouped by the KEGG pathway of their KEGG reaction, so a group may be only a fragment of its pathway. Arrows are two-way because the pipeline did not curate directions.

reaction | equation | compartment | EC | gene rule | PMID
L-tyrosine:2-oxoglutarate aminotransferase | 2-oxoglutarate + L-tyrosine zwitterion ⇌ 3-(4-hydroxyphenyl)pyruvate + L-glutamate | intracellular | 2.6.1.1, 2.6.1.5, 2.6.1.57, 2.6.1.9 | llh_6750 | -
Prephenate:NAD+ oxidoreductase(decarboxylating) | prephenate + NAD(+) ⇌ NADH(2-) + CO(2) + 3-(4-hydroxyphenyl)pyruvate | intracellular | 1.3.1.12, 1.3.1.43, 1.3.1.52 | llh_3725 | -

Genes: llh_6750, llh_3725